One subsystem of Lactobacillus agilis strain UMNLA7 (Tjmoutinho/Lactobacillus), a genome-scale metabolic model of Ligilactobacillus agilis: 7 reactions and 10 genes.
The model file names no subsystems; reactions are grouped by the subsystem or pathway that their identifiers have in BiGG, VMH, KEGG or MetaCyc, so a group may be only a fragment of its pathway.

1. (R)-Lactate:ferricytochrome-c 2-oxidoreductase, EC 1.1.2.4
   2 Cytochrome c3+ + D-Lactate <=> Pyruvate + 2 H+ + 2 Cytochrome c2+  (cytosol)
   Genes: 1601_._6_._peg_._1174 or 1601_._6_._peg_._2004

2. (R)-Lactate:NAD+ oxidoreductase, EC 1.1.1.28
   NAD + D-Lactate <=> NADH + Pyruvate + H+  (cytosol)
   Genes: (1601_._6_._peg_._1174 or 1601_._6_._peg_._2004) or (1601_._6_._peg_._1174 or 1601_._6_._peg_._2004)

3. (S)-Lactate:ferricytochrome-c 2-oxidoreductase, EC 1.1.2.3
   2 Cytochrome c3+ + L-Lactate <=> Pyruvate + 2 H+ + 2 Cytochrome c2+  (cytosol)
   Genes: 1601_._6_._peg_._119 or 1601_._6_._peg_._93

4. Acetyl-CoA:formate C-acetyltransferase, EC 2.3.1.54
   Acetyl-CoA + Formate <=> CoA + Pyruvate  (cytosol)
   Genes: 1601_._6_._peg_._378 or (1601_._6_._peg_._1515 or 1601_._6_._peg_._379)

5. oxaloacetate carboxy-lyase (pyruvate-forming), EC 1.1.1.38, 1.1.1.40, 4.1.1.112
   Oxaloacetate + H+ => CO2 + Pyruvate  (cytosol)
   Genes: 1601_._6_._peg_._1268

6. (S)-malate:NAD+ oxidoreductase (decarboxylating), EC 1.1.1.38, 1.1.1.39
   NAD + L-Malate => NADH + CO2 + Pyruvate  (cytosol)
   Genes: 1601_._6_._peg_._1365

7. (S)-lactate acetaldehyde-lyase (formate-forming), EC 4.1.2.36
   L-Lactate <=> Formate + Acetaldehyde  (cytosol)
   Genes: 1601_._6_._peg_._206

Subsystem: Pyruvate metabolism